Ubiquinone and other terpenoid-quinone biosynthesis in Escherichia coli KTE21
Subsystem of AGORA2 Escherichia coli KTE21, a genome-scale metabolic model of Escherichia coli KTE21, version 2.01. It holds 28 reactions and 17 genes.

reaction | equation | compartment | EC | gene rule | PMID
2OMMBOX: oxidoreductase | 2-Octaprenyl-3-methyl-6-methoxy-1,4-benzoquinone + Nicotinamide adenine dinucleotide phosphate - reduced + O2 → Water + Nicotinamide adenine dinucleotide phosphate + 2-Octaprenyl-3-methyl-5-hydroxy-6-methoxy-1,4-benzoquinone | cytosol | 1.14.13.- | 1169340.3.986_16.peg | -
DMQMT2: 3-demethylubiquinone-9 3-o-methyltransferase | S-Adenosyl-L-methionine + 2-Octaprenyl-3-methyl-5-hydroxy-6-methoxy-1,4-benzoquinone ⇌ S-Adenosyl-L-homocysteine + Ubiquinone-8 | cytosol | 2.1.1.64 | 1169340.3.3127_11.peg or 1169340.3.3127_11.peg | -
AMMQT72: S-adenosylmethione,2-demthylmenaquinone methyltransferase (menaquinone 7) | S-Adenosyl-L-homocysteine + Menaquinol 7 + Nicotinamide adenine dinucleotide phosphate → 2-Demethylmenaquinone 7 + S-Adenosyl-L-methionine + Nicotinamide adenine dinucleotide phosphate - reduced | cytosol | - | - | -
DHNAOT7: 1,4-dihydroxy-2-naphthoate polyprenyltransferase | 2-Demethylmenaquinone 7 + Carbon dioxide + Nicotinamide adenine dinucleotide - reduced + Diphosphate → 1,4-Dihydroxy-2-naphthoate + all-trans-Heptaprenyl diphosphate + Nicotinamide adenine dinucleotide | cytosol | 2.5.1.74 | - | -
DHNAOT: 1,4-dihydroxy-2-naphthoate octaprenyltransferase | 1,4-Dihydroxy-2-naphthoate + all-trans-Octaprenyl diphosphate → 2-Demethylmenaquinone 8 + Carbon dioxide + proton + Diphosphate | cytosol | - | 1169340.3.5084.peg | -
AMMQT8r: S-adenosylmethione:2-demthylmenaquinone methyltransferase (menaquinone 8) | 2-Demethylmenaquinone 8 + S-Adenosyl-L-methionine ⇌ S-Adenosyl-L-homocysteine + proton + Menaquinone 8 | cytosol | - | 1169340.3.4977.peg | -
DHNAOT4: 1,4-dihydroxy-2-naphthoate octaprenyltransferase | 1,4-Dihydroxy-2-naphthoate + proton + all-trans-Octaprenyl diphosphate → 2-Demethylmenaquinol 8 + Carbon dioxide + Diphosphate | cytosol | 2.5.1.74 | - | -
AMMQLT8: S-adenosylmethione:2-demthylmenaquinole methyltransferase (menaquinone 8) | 2-Demethylmenaquinol 8 + S-Adenosyl-L-methionine → S-Adenosyl-L-homocysteine + proton + Menaquinol 8 | cytosol | 2.1.1.163 | - | -
DMQMT: 3-Dimethylubiquinonol 3-methyltransferase | 2-Octaprenyl-3-methyl-5-hydroxy-6-methoxy-1,4-benzoquinol + S-Adenosyl-L-methionine → S-Adenosyl-L-homocysteine + proton + Ubiquinol-8 | cytosol | 2.1.1.64 | - | -
OHPHM: 2-octaprenyl-6-hydroxyphenol methylase | 2-Octaprenyl-6-hydroxyphenol + S-Adenosyl-L-methionine → 2-Octaprenyl-6-methoxyphenol + S-Adenosyl-L-homocysteine + proton | cytosol | 2.1.1.222, 2.1.1.64 | 1169340.3.3127_11.peg or 1169340.3.3127_11.peg | -
2OMPHH: 2-octaprenyl-6-methoxyphenol hydroxylase | 2-Octaprenyl-6-methoxyphenol + O2 → 2-Octaprenyl-6-methoxy-1,4-benzoquinone + Water | cytosol | 1.14.13.- | 1169340.3.3787.peg | -
OMPHHX3: 2-octaprenyl-6-methoxyphenol hydroxylase (anaerobic) | 2-Octaprenyl-6-methoxyphenol + 2 ATP + 3 Water + Nicotinamide adenine dinucleotide → 2-Octaprenyl-6-methoxy-1,4-benzoquinol + 2 ADP + 3 proton + Nicotinamide adenine dinucleotide - reduced + 2 hydrogenphosphate | cytosol | 1.14.13.- | - | -
OMBZLM: 2-Octaprenyl-6-methoxy-benzoquinol methylase | 2-Octaprenyl-6-methoxy-1,4-benzoquinol + S-Adenosyl-L-methionine → 2-Octaprenyl-3-methyl-6-methoxy- 1,4-benzoquinol + S-Adenosyl-L-homocysteine + proton | cytosol | 2.1.1.201 | - | -
OMMBLHX3: 2-Octaprenyl-3-methyl-6-methoxy-1,4-benzoquinol hydroxylase (anaerobic) | 2-Octaprenyl-3-methyl-6-methoxy- 1,4-benzoquinol + 2 ATP + 3 Water + Nicotinamide adenine dinucleotide → 2-Octaprenyl-3-methyl-5-hydroxy-6-methoxy-1,4-benzoquinol + 2 ADP + 3 proton + Nicotinamide adenine dinucleotide - reduced + 2 hydrogenphosphate | cytosol | 1.14.13.- | - | -
CHRPL: Chorismate pyruvate lyase | chorismate → 4-hydroxybenzoate + Pyruvate | cytosol | 4.1.3.40 | 1169340.3.5202_1.peg | -
HBZOPT: Hydroxybenzoate octaprenyltransferase | 4-hydroxybenzoate + all-trans-Octaprenyl diphosphate → 3-Octaprenyl-4-hydroxybenzoate + Diphosphate | cytosol | 2.5.1.39 | 1169340.3.5203_4.peg | -
OPHBDC: Octaprenyl-hydroxybenzoate decarboxylase | 3-Octaprenyl-4-hydroxybenzoate + proton → 2-Octaprenylphenol + Carbon dioxide | cytosol | 4.1.1.- | 1169340.3.4985_6.peg | -
NOPHMO: R04987 | 2-Octaprenylphenol + proton + Nicotinamide adenine dinucleotide phosphate - reduced + O2 → 2-Octaprenyl-6-hydroxyphenol + Water + Nicotinamide adenine dinucleotide phosphate | cytosol | 1.14.13.- | 1169340.3.3786.peg | -
OPHHX3: 2-Octaprenylphenol hydroxylase (anaerobic) | 2-Octaprenylphenol + 2 ATP + 3 Water + Nicotinamide adenine dinucleotide → 2-Octaprenyl-6-hydroxyphenol + 2 ADP + 3 proton + Nicotinamide adenine dinucleotide - reduced + 2 hydrogenphosphate | cytosol | - | - | -
2S6HCC: 2 succinyl 6 hydroxy 2 4 cyclohexadiene 1 carboxylate synthase | 2-Oxoglutarate + proton + Isochorismate ⇌ 2-Succinyl-6-hydroxy-2,4-cyclohexadiene-1-carboxylate + Carbon dioxide + Pyruvate | cytosol | 4.2.99.20, 2.2.1.9 | - | -
SUCBZS: O-succinylbenzoate-CoA synthase | 2-Succinyl-6-hydroxy-2,4-cyclohexadiene-1-carboxylate → Water + o-Succinylbenzoate | cytosol | 4.2.1.- | 1169340.3.3162.peg | -
SUCBZL: o-succinylbenzoate-CoA ligase | ATP + Coenzyme A + o-Succinylbenzoate → AMP + Diphosphate + O-Succinylbenzoyl-CoA | cytosol | 6.2.1.26 | 1169340.3.3161.peg | -
DHNAS: 1,4-dihydroxy-2-naphthoyl-CoA synthase | proton + O-Succinylbenzoyl-CoA → 1,4-Dihydroxy-2-naphthoyl-CoA + Water | cytosol | - | WE9_RS19920 | -
NCOAH: 1,4-dihydroxy-2-naphthoyl-CoA hydrolase | 1,4-Dihydroxy-2-naphthoyl-CoA + Water → Coenzyme A + 1,4-Dihydroxy-2-naphthoate + proton | cytosol | - | 1169340.3.2463.peg | -
NPHS: naphthoate synthase | O-Succinylbenzoyl-CoA → Coenzyme A + 1,4-Dihydroxy-2-naphthoate | cytosol | 4.1.3.36 | 1169340.3.3163.peg | -
ICHORS: isochorismate synthase | chorismate ⇌ Isochorismate | cytosol | 5.4.99.6 | 1169340.3.3166.peg | -
SEPHCHS: 2-succinyl-5-enolpyruvyl-6-hydroxy-3-cyclohexene-1-carboxylic-acid synthase | 2-Oxoglutarate + proton + Isochorismate → 2-Succinyl-5-enolpyruvyl-6-hydroxy-3-cyclohexene-1-carboxylate + Carbon dioxide | cytosol | 2.2.1.9 | 1169340.3.3165.peg | -
SHCHCS3: 2-succinyl-6-hydroxy-2,4-cyclohexadiene-1-carboxylate synthase | 2-Succinyl-5-enolpyruvyl-6-hydroxy-3-cyclohexene-1-carboxylate → 2-Succinyl-6-hydroxy-2,4-cyclohexadiene-1-carboxylate + Pyruvate | cytosol | 4.2.99.20 | 1169340.3.3164.peg | -